A KEGG organism pathway
Organism: Riemerella anatipestifer CH3 (Prokaryotes > Bacteria > Bacteroidota > Riemerella)
The steps and any description are KEGG's general ones. This genome's genes are matched to them by orthology.

Reaction sequence 1:
Step 1: D-Ribulose 5-phosphate => D-Arabinose 5-phosphate. D-Arabinose 5-phosphate <=> D-Ribulose 5-phosphate (R01530, EC 5.3.1.13). Catalysed by arabinose-5-phosphate isomerase: M949_0231.
Step 2: D-Arabinose 5-phosphate => 3-Deoxy-D-manno-octulosonate 8-phosphate. 3-Deoxy-D-manno-octulosonate 8-phosphate + Orthophosphate <=> Phosphoenolpyruvate + D-Arabinose 5-phosphate + H2O (R03254, EC 2.5.1.55). Catalysed by 2-dehydro-3-deoxyphosphooctonate aldolase (KDO 8-P synthase): M949_0371.
Step 3: 3-Deoxy-D-manno-octulosonate 8-phosphate => 3-Deoxy-D-manno-octulosonate. 3-Deoxy-D-manno-octulosonate 8-phosphate + H2O <=> 3-Deoxy-D-manno-octulosonate + Orthophosphate (R03350, EC 3.1.3.45). Catalysed by 3-deoxy-D-manno-octulosonate 8-phosphate phosphatase (KDO 8-P phosphatase): M949_1431.
Step 4: 3-Deoxy-D-manno-octulosonate => CMP-3-deoxy-D-manno-octulosonate. CTP + 3-Deoxy-D-manno-octulosonate <=> Diphosphate + CMP-3-deoxy-D-manno-octulosonate (R03351, EC 2.7.7.38). Catalysed by 3-deoxy-manno-octulosonate cytidylyltransferase (CMP-KDO synthetase): M949_1681.

Reaction sequence 2:
Step 1: D-Glucose 1-phosphate => dTDP-glucose. dTTP + D-Glucose 1-phosphate <=> Diphosphate + dTDP-glucose (R02328, EC 2.7.7.24). Catalysed by glucose-1-phosphate thymidylyltransferase: M949_0871, M949_1620.
Step 2: dTDP-glucose => dTDP-4-oxo-6-deoxy-D-glucose. dTDP-glucose <=> dTDP-4-oxo-6-deoxy-D-glucose + H2O (R06513, EC 4.2.1.46). Catalysed by dTDP-glucose 4,6-dehydratase: M949_1619.
Step 3: dTDP-4-oxo-6-deoxy-D-glucose <=> dTDP-4-dehydro-beta-L-rhamnose (R06514, EC 5.1.3.13). Catalysed by dTDP-4-dehydrorhamnose 3,5-epimerase: M949_1618.
Step 4: dTDP-4-dehydro-beta-L-rhamnose => dTDP-L-rhamnose. dTDP-L-rhamnose + NADP+ <=> dTDP-4-dehydro-beta-L-rhamnose + NADPH + H+ (R02777, EC 1.1.1.133). Catalysed by dTDP-4-dehydrorhamnose reductase: M949_1296.

Reaction sequence 3:
Step 1: UDP-N-acetyl-alpha-D-glucosamine => UDP-N-acetyl-2-amino-2-deoxy-D-glucuronate. UDP-N-acetyl-alpha-D-glucosamine + 2 NAD+ + H2O <=> UDP-N-acetyl-2-amino-2-deoxy-D-glucuronate + 2 NADH + 2 H+ (R00421, EC 1.1.1.136). Catalysed by UDP-N-acetyl-D-glucosamine/UDP-N-acetyl-D-galactosamine dehydrogenase: M949_1597.
Step 2: UDP-N-acetyl-2-amino-2-deoxy-D-glucuronate <=> UDP-N-acetyl-D-galactosaminuronic acid (R08706, EC 5.1.3.45). Catalysed by UDP-N-acetylglucosamine/UDP-N-acetyl-alpha-D-glucosaminouronate 4-epimerase: M949_1595.
Step 3: From the substrate of step 1: UDP-N-acetyl-alpha-D-glucosamine <=> UDP-N-acetyl-D-galactosamine (R00418, EC 5.1.3.7). Catalysed by UDP-N-acetylglucosamine/UDP-N-acetyl-alpha-D-glucosaminouronate 4-epimerase: M949_1595.
Step 4: UDP-N-acetyl-D-galactosamine => UDP-N-acetyl-D-galactosaminuronic acid. UDP-N-acetyl-D-galactosamine + 2 NAD+ + H2O <=> UDP-N-acetyl-D-galactosaminuronic acid + 2 NADH + 2 H+ (R06894, EC 1.1.1.-). Catalysed by UDP-N-acetyl-D-glucosamine/UDP-N-acetyl-D-galactosamine dehydrogenase: M949_1597.

Reaction sequence 4:
Step 1: D-Fructose 6-phosphate <=> D-Mannose 6-phosphate. D-Mannose 6-phosphate <=> D-Fructose 6-phosphate (R00772, EC 5.3.1.8). Catalysed by mannose-6-phosphate isomerase: M949_1363.
Step 2: D-Mannose 6-phosphate <=> D-Mannose 1-phosphate (R01818, EC 5.4.2.8). Catalysed by phosphomannomutase: M949_1238.
Step 3: D-Mannose 1-phosphate => GDP-mannose. GTP + D-Mannose 1-phosphate <=> Diphosphate + GDP-mannose (R00885, EC 2.7.7.13). Catalysed by mannose-1-phosphate guanylyltransferase: M949_1082.

Reaction sequence 5:
Step 1: UDP-glucose => UDP-glucuronate. UDP-glucose + H2O + 2 NAD+ <=> UDP-glucuronate + 2 NADH + 2 H+ (R00286, EC 1.1.1.22). Catalysed by UDPglucose 6-dehydrogenase: M949_0828.
Step 2: UDP-glucuronate <=> UDP-D-galacturonate (R01385, EC 5.1.3.6). Catalysed by UDP-glucuronate 4-epimerase: M949_0998.

Reaction sequence 6 (genes listed for only part of it):
Step 1: D-Fructose 6-phosphate => D-Glucosamine 6-phosphate. L-Glutamine + D-Fructose 6-phosphate <=> L-Glutamate + D-Glucosamine 6-phosphate (R00768, EC 2.6.1.16). Catalysed by glutamine---fructose-6-phosphate transaminase (isomerizing): M949_0660.
Step 2: D-Glucosamine 6-phosphate => alpha-D-Glucosamine 1-phosphate. Reaction R02060. No gene is listed for this step.
Step 3: alpha-D-Glucosamine 1-phosphate => N-Acetyl-alpha-D-glucosamine 1-phosphate. Reaction R05332. No gene is listed for this step.
Step 4: N-Acetyl-alpha-D-glucosamine 1-phosphate => UDP-N-acetyl-alpha-D-glucosamine. Reaction R00416. No gene is listed for this step.
Step 5: UDP-N-acetyl-alpha-D-glucosamine => UDP-N-acetyl-3-(1-carboxyvinyl)-D-glucosamine. Phosphoenolpyruvate + UDP-N-acetyl-alpha-D-glucosamine <=> UDP-N-acetyl-3-(1-carboxyvinyl)-D-glucosamine + Orthophosphate (R00660, EC 2.5.1.7). Catalysed by UDP-N-acetylglucosamine 1-carboxyvinyltransferase: M949_1199.
Step 6: UDP-N-acetyl-3-(1-carboxyvinyl)-D-glucosamine => UDP-N-acetylmuramate. UDP-N-acetylmuramate + NAD+ <=> UDP-N-acetyl-3-(1-carboxyvinyl)-D-glucosamine + NADH + H+ (R03191, EC 1.3.1.98). Catalysed by UDP-N-acetylmuramate dehydrogenase: M949_1193. Alternatively: UDP-N-acetylmuramate + NADP+ <=> UDP-N-acetyl-3-(1-carboxyvinyl)-D-glucosamine + NADPH + H+ (R03192, EC 1.3.1.98). Catalysed by UDP-N-acetylmuramate dehydrogenase: M949_1193.

Reaction sequence 7 (genes listed for only part of it):
Step 1: UDP-N-acetyl-alpha-D-glucosamine => UDP-N-acetyl-2-amino-2-deoxy-D-glucuronate. Reaction R00421 (M949_1597), as in step 1 of reaction sequence 3.
Step 2: UDP-N-acetyl-2-amino-2-deoxy-D-glucuronate => UDP-2-acetamido-2-deoxy-alpha-D-ribo-hex-3-uluronate. UDP-N-acetyl-2-amino-2-deoxy-D-glucuronate + NAD+ <=> UDP-2-acetamido-2-deoxy-alpha-D-ribo-hex-3-uluronate + NADH + H+ (R10140, EC 1.1.1.335). Catalysed by UDP-N-acetyl-2-amino-2-deoxyglucuronate dehydrogenase: M949_1164.
Step 3: UDP-2-acetamido-2-deoxy-alpha-D-ribo-hex-3-uluronate => UDP-2-acetamido-3-amino-2,3-dideoxy-alpha-D-glucuronate. UDP-2-acetamido-2-deoxy-alpha-D-ribo-hex-3-uluronate + L-Glutamate <=> UDP-2-acetamido-3-amino-2,3-dideoxy-alpha-D-glucuronate + 2-Oxoglutarate (R10141, EC 2.6.1.98). Catalysed by UDP-2-acetamido-2-deoxy-ribo-hexuluronate aminotransferase: M949_2070.
Step 4: UDP-2-acetamido-3-amino-2,3-dideoxy-alpha-D-glucuronate => UDP-2,3-diacetamido-2,3-dideoxy-alpha-D-glucuronate. Reaction R10100. No gene is listed for this step.
Step 5: UDP-2,3-diacetamido-2,3-dideoxy-alpha-D-glucuronate => UDP-2,3-diacetamido-2,3-dideoxy-alpha-D-mannuronate. Reaction R09600. No gene is listed for this step.

Reaction sequence 8 (genes listed for only part of it):
Step 1: 1,6-Anhydro-N-acetyl-beta-muramate => N-Acetylmuramic acid 6-phosphate. ATP + 1,6-Anhydro-N-acetyl-beta-muramate + H2O <=> ADP + N-Acetylmuramic acid 6-phosphate (R12755, EC 2.7.1.170). Catalysed by anhydro-N-acetylmuramic acid kinase: M949_0019.
Step 2: N-Acetylmuramic acid 6-phosphate => N-Acetylmuramate. Reaction R11785. No gene is listed for this step.
Step 3: N-Acetylmuramate => N-Acetylmuramic acid alpha-1-phosphate. N-Acetylmuramate + ATP <=> N-Acetylmuramic acid alpha-1-phosphate + ADP (R11024, EC 2.7.1.221). Catalysed by N-acetylmuramate 1-kinase: M949_0912.
Step 4: N-Acetylmuramic acid alpha-1-phosphate => UDP-N-acetylmuramate. N-Acetylmuramic acid alpha-1-phosphate + UTP <=> UDP-N-acetylmuramate + Diphosphate (R11025, EC 2.7.7.99). Catalysed by N-acetyl-alpha-D-muramate 1-phosphate uridylyltransferase: M949_1002.

Reaction sequence 9 (genes listed for only part of it):
Step 1: alpha-D-Glucose => alpha-D-Glucose 6-phosphate. ATP + alpha-D-Glucose <=> ADP + alpha-D-Glucose 6-phosphate (R01786, EC 2.7.1.2). Catalysed by glucokinase: M949_0763; glucokinase: M949_0988.
Step 2: alpha-D-Glucose 6-phosphate => D-Glucose 1-phosphate. D-Glucose 1-phosphate <=> alpha-D-Glucose 6-phosphate (R00959, EC 5.4.2.2). Catalysed by phosphoglucomutase: M949_1678.
Step 3: D-Glucose 1-phosphate => UDP-glucose. Reaction R00289. No gene is listed for this step.

Further reactions:
- UDP-glucose <=> UDP-alpha-D-galactose (R00291, EC 5.1.3.2). Catalysed by UDP-glucose 4-epimerase: M949_2071.
- alpha-D-Glucose 6-phosphate <=> D-Fructose 6-phosphate (R13199, EC 5.3.1.9). Catalysed by glucose-6-phosphate isomerase: M949_1589.
- N-Acetyl-D-glucosamine => N-Acetyl-alpha-D-glucosamine 1-phosphate. N-Acetyl-D-glucosamine + ATP <=> N-Acetyl-alpha-D-glucosamine 1-phosphate + ADP (R08968, EC 2.7.1.162, 2.7.1.-). Catalysed by N-acetylmuramate 1-kinase: M949_0912.

Name of this pathway: Biosynthesis of nucleotide sugars - Riemerella anatipestifer CH3
KEGG pathway rat01250
Class: Pathway map

Modules complete in this genome:
- CMP-KDO biosynthesis, ribulose-5P => CMP-KDO (M00063)
- dTDP-L-Rha biosynthesis, Glc-1P => dTDP-L-Rha (M00793)
- UDP-GalNAcA biosynthesis, UDP-GlcNAc => UDP-GalNAcA (M01036)
- UDP-GlcA/GalA biosynthesis, UDP-Glc => UDP-GlcA => UDP-GalA (M00999)
- GDP-Man biosynthesis, Fru-6P => GDP-Man (M01000)
